1338 (emmaatlls/git_repository_emma): Oxidative Phosphorylation
Organism: an organism or community that the file does not name
29 reactions and 58 genes.
The model file names no subsystems; reactions are grouped by the subsystem or pathway that their identifiers have in BiGG, VMH, KEGG or MetaCyc, so a group may be only a fragment of its pathway.

- ADP [cytosol] + 4 H+ [periplasm] + Phosphate [cytosol] <-> ATP [cytosol] + H2O [cytosol] + 3 H+ [cytosol]. ATP synthase (four protons for one ATP) (periplasm) (EC 3.6.3.14), encoded by (JHFHOD_03909 and JHFHOD_03910) or (JHFHOD_02522 and JHFHOD_03909 and JHFHOD_03910).
- ATP [cytosol] + Calcium [extracellular space] + H2O [cytosol] -> ADP [cytosol] + Calcium [cytosol] + H+ [cytosol] + Phosphate [cytosol]. Calcium transport via ABC system (EC 3.6.3.8), encoded by JHFHOD_00246.
- 2 H+ [cytosol] + 0.5 O2 [cytosol] + Ubiquinol-8 [cytosol] -> H2O [cytosol] + 2 H+ [extracellular space] + Ubiquinone-8 [cytosol]. Cytochrome oxidase bd (ubiquinol-8: 2 protons), encoded by JHFHOD_03156 or (JHFHOD_01070 and JHFHOD_03156).
- 2 H+ [cytosol] + 0.5 O2 [cytosol] + Ubiquinol-8 [cytosol] -> H2O [cytosol] + 2 H+ [periplasm] + Ubiquinone-8 [cytosol]. Cytochrome oxidase bd (ubiquinol-8: 2 protons) (periplasm), encoded by JHFHOD_01070.
- 4 H+ [cytosol] + 0.5 O2 [cytosol] + Ubiquinol-8 [cytosol] -> H2O [cytosol] + 4 H+ [periplasm] + Ubiquinone-8 [cytosol]. Cytochrome oxidase bo3 (ubiquinol-8: 4 protons) (periplasm), encoded by JHFHOD_03156.
- D-Glucose [periplasm] + H2O [periplasm] + Ubiquinone-8 [cytosol] -> D-Gluconate [periplasm] + H+ [periplasm] + Ubiquinol-8 [cytosol]. Glucose dehydrogenase (ubiquinone-8 as acceptor) (periplasm), encoded by JHFHOD_05569.
- D-Lactate + Ubiquinone-8 -> Pyruvate + Ubiquinol-8 in the cytosol. D-lactate dehydrogenase, encoded by JHFHOD_01124.
- H2O + Pyruvate + Ubiquinone-8 -> Acetate + CO2 + Ubiquinol-8 in the cytosol. Pyruvate oxidase, encoded by JHFHOD_05752.
- L-Lactate + Ubiquinone-8 -> Pyruvate + Ubiquinol-8 in the cytosol. L-Lactate dehydrogenase (ubiquinone) (EC 1.1.2.3), encoded by (JHFHOD_00514 and JHFHOD_02795 and JHFHOD_03205) or (JHFHOD_00514 and JHFHOD_03205 and JHFHOD_05223).
- 4 H+ [cytosol] + NADH [cytosol] + Ubiquinone-8 [cytosol] -> 3 H+ [periplasm] + NAD+ [cytosol] + Ubiquinol-8 [cytosol]. NADH dehydrogenase (ubiquinone-8 & 3 protons) (periplasm) (EC 1.6.5.3), encoded by (JHFHOD_03863 and JHFHOD_03864 and JHFHOD_03865 and JHFHOD_03866 and JHFHOD_03867 and JHFHOD_03869 and JHFHOD_03870 and JHFHOD_03871 and JHFHOD_03872 and JHFHOD_03873 and JHFHOD_03874) or (JHFHOD_03864 and JHFHOD_03865 and JHFHOD_03866 and JHFHOD_03867 and JHFHOD_03868 and JHFHOD_03869 and JHFHOD_03870 and JHFHOD_03871 and JHFHOD_03872 and JHFHOD_03873 and JHFHOD_03874 and JHFHOD_03875) or (JHFHOD_03863 and JHFHOD_03864 and JHFHOD_03865 and JHFHOD_03866 and JHFHOD_03867 and JHFHOD_03868 and JHFHOD_03869 and JHFHOD_03870 and JHFHOD_03871 and JHFHOD_03872 and JHFHOD_03873 and JHFHOD_03874 and JHFHOD_03875).
- 2-Demethylmenaquinone 8 [cytosol] + 4 H+ [cytosol] + NADH [cytosol] -> 2-Demethylmenaquinol 8 [cytosol] + 3 H+ [periplasm] + NAD+ [cytosol]. NADH dehydrogenase (demethylmenaquinone-8 & 3 protons) (periplasm) (EC 1.6.5.3), encoded by (JHFHOD_03863 and JHFHOD_03864 and JHFHOD_03865 and JHFHOD_03866 and JHFHOD_03867 and JHFHOD_03869 and JHFHOD_03870 and JHFHOD_03871 and JHFHOD_03872 and JHFHOD_03873 and JHFHOD_03874) or (JHFHOD_03864 and JHFHOD_03865 and JHFHOD_03866 and JHFHOD_03867 and JHFHOD_03868 and JHFHOD_03869 and JHFHOD_03870 and JHFHOD_03871 and JHFHOD_03872 and JHFHOD_03873 and JHFHOD_03874 and JHFHOD_03875) or (JHFHOD_03863 and JHFHOD_03864 and JHFHOD_03865 and JHFHOD_03866 and JHFHOD_03867 and JHFHOD_03868 and JHFHOD_03869 and JHFHOD_03870 and JHFHOD_03871 and JHFHOD_03872 and JHFHOD_03873 and JHFHOD_03874 and JHFHOD_03875).
- H+ + NADH + Ubiquinone-8 -> NAD+ + Ubiquinol-8 in the cytosol. NADH dehydrogenase (ubiquinone-8 ), encoded by JHFHOD_02070 or JHFHOD_03120 or JHFHOD_03741 or JHFHOD_05901 or (JHFHOD_03864 and JHFHOD_03865 and JHFHOD_03866 and JHFHOD_03867 and JHFHOD_03868 and JHFHOD_03869 and JHFHOD_03870 and JHFHOD_03872 and JHFHOD_03875).
- 2-Demethylmenaquinone 8 + H+ + NADH -> 2-Demethylmenaquinol 8 + NAD+ in the cytosol. NADH dehydrogenase (demethylmenaquinone-8 & 0 protons), encoded by JHFHOD_03120 or JHFHOD_05901 or (JHFHOD_03948 and JHFHOD_03949 and JHFHOD_03952 and JHFHOD_03957) or (JHFHOD_03864 and JHFHOD_03865 and JHFHOD_03866 and JHFHOD_03867 and JHFHOD_03868 and JHFHOD_03869 and JHFHOD_03870 and JHFHOD_03872 and JHFHOD_03875).
- H+ + NADPH + Ubiquinone-8 -> NADP+ + Ubiquinol-8 in the cytosol. NADPH Quinone Reductase (Ubiquinone-8), encoded by JHFHOD_01286.
- ATP + Phosphate -> ADP + Diphosphate in the cytosol. Polyphosphate kinase, encoded by JHFHOD_00121 or JHFHOD_03279.
- ATP + Diphosphate -> ADP + Inorganic triphosphate in the cytosol. Polyphosphate kinase, encoded by JHFHOD_00121 or JHFHOD_03279.
- 2 O2 + Ubiquinol-8 -> 2 H+ + 2 Superoxide anion + Ubiquinone-8 in the cytosol. Quinol monooxygenase (Ubiquinol-8), no gene assigned.
- H+ + NADPH + Oxidized thioredoxin -> NADP+ + Reduced thioredoxin in the cytosol. Thioredoxin reductase (NADPH) (EC 1.6.4.5, 1.8.1.9), encoded by JHFHOD_00180 or JHFHOD_00838 or JHFHOD_02431 or JHFHOD_03363 or JHFHOD_04106 or JHFHOD_04400 or JHFHOD_04645 or JHFHOD_04740 or (JHFHOD_01921 and JHFHOD_04740) or (JHFHOD_03363 and JHFHOD_04740) or (JHFHOD_03941 and JHFHOD_04740) or (JHFHOD_04645 and JHFHOD_04740) or (JHFHOD_04740 and JHFHOD_05340).
- 2 Ferricytochrome c C42H52FeN8O6S2 [cytosol] + 2 H+ [cytosol] + Ubiquinol-8 [cytosol] -> 2 Ferrocytochrome c C42H53FeN8O6S2 [cytosol] + 2 H+ [periplasm] + Ubiquinone-8 [cytosol]. Ubiquinol   cytochrome c reductase, no gene assigned.
- 2 Ferrocytochrome c C42H53FeN8O6S2 + 0.5 O2 -> 2 Ferricytochrome c C42H52FeN8O6S2 + H2O in the cytosol. CYO1b, encoded by JHFHOD_03153 and JHFHOD_03155.
- 2 Ferrocytochrome c C42H53FeN8O6S2 [cytosol] + 2 H+ [cytosol] + 0.5 O2 [cytosol] -> 2 Ferricytochrome c C42H52FeN8O6S2 [cytosol] + H2O [cytosol] + 2 H+ [periplasm]. Cytochrome c oxidase aa3  2 protons1 electron    periplasm, encoded by JHFHOD_03152 and JHFHOD_03156.
- 2 Ferrocytochrome c C42H53FeN8O6S2 [cytosol] + H+ [cytosol] + 0.5 O2 [cytosol] -> 2 Ferricytochrome c C42H52FeN8O6S2 [cytosol] + H2O [cytosol] + H+ [periplasm]. Cytochrome c oxidase bb3  05 protons1 electron    periplasm, encoded by JHFHOD_03022 and JHFHOD_03024.
- 2 H+ [cytosol] + Menaquinol 8 [cytosol] + 0.5 O2 [cytosol] -> H2O [cytosol] + 2 H+ [periplasm] + Menaquinone 8 [cytosol]. Cytochrome oxidase bd (menaquinol-8: 2 protons) (periplasm), encoded by JHFHOD_05368.
- L-Lactate + Menaquinone 8 -> Menaquinol 8 + Pyruvate in the cytosol. L-Lactate dehydrogenase (menaquinone) (EC 1.1.2.3), encoded by (JHFHOD_00514 and JHFHOD_02795 and JHFHOD_03205) or (JHFHOD_00514 and JHFHOD_03205 and JHFHOD_05223).
- 2 H+ [cytosol] + Menaquinol 8 [cytosol] + Nitrate [cytosol] -> H2O [cytosol] + 2 H+ [extracellular space] + Menaquinone 8 [cytosol] + Nitrite [cytosol]. Nitrate reductase (Menaquinol-8), encoded by JHFHOD_01430.
- H+ + Menaquinone 8 + NADH -> Menaquinol 8 + NAD+ in the cytosol. NADH dehydrogenase (menaquinone-8 & 0 protons), encoded by JHFHOD_03120 or JHFHOD_05901 or (JHFHOD_03948 and JHFHOD_03949 and JHFHOD_03952 and JHFHOD_03957) or (JHFHOD_03864 and JHFHOD_03865 and JHFHOD_03866 and JHFHOD_03867 and JHFHOD_03868 and JHFHOD_03869 and JHFHOD_03870 and JHFHOD_03872 and JHFHOD_03875).
- 2 H+ [cytosol] + Menaquinol 8 [cytosol] + Nitrate [cytosol] -> H2O [cytosol] + 2 H+ [periplasm] + Menaquinone 8 [cytosol] + Nitrite [cytosol]. Nitrate reductase (Menaquinol-8) (periplasm), encoded by JHFHOD_05557.
- 4 H+ [cytosol] + Menaquinone 8 [cytosol] + NADH [cytosol] -> 3 H+ [periplasm] + Menaquinol 8 [cytosol] + NAD+ [cytosol]. NADH dehydrogenase (menaquinone-8 & 3 protons) (periplasm) (EC 1.6.5.3), encoded by (JHFHOD_03863 and JHFHOD_03864 and JHFHOD_03865 and JHFHOD_03866 and JHFHOD_03867 and JHFHOD_03869 and JHFHOD_03870 and JHFHOD_03871 and JHFHOD_03872 and JHFHOD_03873 and JHFHOD_03874) or (JHFHOD_03864 and JHFHOD_03865 and JHFHOD_03866 and JHFHOD_03867 and JHFHOD_03868 and JHFHOD_03869 and JHFHOD_03870 and JHFHOD_03871 and JHFHOD_03872 and JHFHOD_03873 and JHFHOD_03874 and JHFHOD_03875) or (JHFHOD_03863 and JHFHOD_03864 and JHFHOD_03865 and JHFHOD_03866 and JHFHOD_03867 and JHFHOD_03868 and JHFHOD_03869 and JHFHOD_03870 and JHFHOD_03871 and JHFHOD_03872 and JHFHOD_03873 and JHFHOD_03874 and JHFHOD_03875).
- 5 H+ + 3 NADH + Nitrite -> 2 H2O + 3 NAD+ + Ammonium in the cytosol. Nitrite Reductase (NADH) (EC 1.7.1.15, 1.7.1.4), encoded by JHFHOD_01426 or (JHFHOD_01426 and JHFHOD_01427).

Genes: JHFHOD_03909, JHFHOD_03910, JHFHOD_02522, JHFHOD_00246, JHFHOD_03153, JHFHOD_03155, JHFHOD_03156, JHFHOD_01070, JHFHOD_05368, JHFHOD_03152, JHFHOD_03022, JHFHOD_03024, JHFHOD_05569, JHFHOD_01124, JHFHOD_00514, JHFHOD_02795, JHFHOD_03205, JHFHOD_05223, JHFHOD_03120, JHFHOD_05901, JHFHOD_03948, JHFHOD_03949, JHFHOD_03952, JHFHOD_03957, JHFHOD_03864, JHFHOD_03865, JHFHOD_03866, JHFHOD_03867, JHFHOD_03868, JHFHOD_03869, JHFHOD_03870, JHFHOD_03872, JHFHOD_03875, JHFHOD_03863, JHFHOD_03871, JHFHOD_03873, JHFHOD_03874, JHFHOD_02070, JHFHOD_03741, JHFHOD_01286, JHFHOD_01430, JHFHOD_05557, JHFHOD_01426, JHFHOD_01427, JHFHOD_05752, JHFHOD_00121, JHFHOD_03279, JHFHOD_00180, JHFHOD_00838, JHFHOD_02431, JHFHOD_03363, JHFHOD_04106, JHFHOD_04400, JHFHOD_04645, JHFHOD_04740, JHFHOD_01921, JHFHOD_03941, JHFHOD_05340